Pathway: Carbon fixation pathways in prokaryotes - Chlamydia psittaci WS/RT/E30
KEGG pathway cpst00720
Organism: Chlamydia psittaci WS/RT/E30 (Prokaryotes > Bacteria > Chlamydiota > Chlamydia)
Genes are placed on KEGG's reference pathway by orthology. The organism may not use every step.
Class: Metabolism > Energy metabolism

Reactions:
  Acetyl-CoA => Malonyl-CoA. ATP + Acetyl-CoA + HCO3- <=> ADP + Orthophosphate + Malonyl-CoA (R00742, EC 6.4.1.2). Catalysed by acetyl-CoA carboxylase, biotin carboxylase subunit: accC (B601_0609); acetyl-CoA carboxylase carboxyl transferase subunit alpha: B601_0416; acetyl-CoA carboxylase carboxyl transferase subunit beta: accD (B601_0376); acetyl-CoA carboxylase biotin carboxyl carrier protein: accB (B601_0608).
  Succinate <=> Fumarate. Quinone + Succinate <=> Hydroquinone + Fumarate (R02164, EC 1.3.5.1). Catalysed by succinate dehydrogenase flavoprotein subunit: sdhA (B601_1044); succinate dehydrogenase iron-sulfur subunit: B601_1043; succinate dehydrogenase cytochrome b subunit: B601_1045.
  Fumarate <=> (S)-Malate. (S)-Malate <=> Fumarate + H2O (R01082, EC 4.2.1.2). Catalysed by fumarate hydratase, class II: fumC (B601_0798).
  Oxaloacetate => (S)-Malate. (S)-Malate + NAD+ <=> Oxaloacetate + NADH + H+ (R00342, EC 1.1.1.37). Catalysed by malate dehydrogenase: mdh (B601_0782).
  Succinate => Succinyl-CoA. ATP + Succinate + CoA <=> ADP + Orthophosphate + Succinyl-CoA (R00405, EC 6.2.1.5). Catalysed by succinyl-CoA synthetase alpha subunit: sucD (B601_0837); succinyl-CoA synthetase beta subunit: sucC (B601_0838).
  10-Formyltetrahydrofolate => 5,10-Methenyltetrahydrofolate. 5,10-Methenyltetrahydrofolate + H2O <=> 10-Formyltetrahydrofolate + H+ (R01655, EC 3.5.4.9). Catalysed by methylenetetrahydrofolate dehydrogenase (NADP+) / methenyltetrahydrofolate cyclohydrolase: B601_0494.
  5,10-Methenyltetrahydrofolate => 5,10-Methylenetetrahydrofolate. 5,10-Methylenetetrahydrofolate + NADP+ <=> 5,10-Methenyltetrahydrofolate + NADPH (R01220, EC 1.5.1.5). Catalysed by methylenetetrahydrofolate dehydrogenase (NADP+) / methenyltetrahydrofolate cyclohydrolase: B601_0494.
